One subsystem of SRR9222460.asm1 (Gibbons-Lab/2021_microbiome_course_data), a genome-scale metabolic model of an organism or community that the file does not name: 180 reactions and 104 genes (part 2 of 2).
The model file names no subsystems; reactions are grouped by the subsystem or pathway that their identifiers have in BiGG, VMH, KEGG or MetaCyc, so a group may be only a fragment of its pathway.

reaction | equation | compartment | EC | gene rule | PMID
1-O-methyl-Beta-D-glucuronate transport via proton symport (periplasm) | H+ [periplasm] + 1-O-methyl-Beta-D-glucuronate [periplasm] => H+ [cytosol] + 1-O-methyl-Beta-D-glucuronate [cytosol] | several | - | k141_166_8 | -
L-methionine transport via ABC system (periplasm) | ATP [cytosol] + H2O [cytosol] + L-Methionine [periplasm] => ADP [cytosol] + H+ [cytosol] + L-Methionine [cytosol] + Phosphate [cytosol] | several | - | k141_65_50 or (k141_65_58 and k141_65_59) or (k141_65_57 and k141_65_58 and k141_65_59) | -
Mannitol transport via PEP:Pyr PTS (periplasm) | D-Mannitol [periplasm] + Phosphoenolpyruvate [cytosol] => D-Mannitol 1-phosphate [cytosol] + Pyruvate [cytosol] | several | - | k141_110_43 or k141_171_82 or (k141_110_43 and k141_171_82) | -
Passive diffusion | M-Xylene [periplasm] <=> M-Xylene [cytosol] | several | - | - | -
Nitrogen exchange, diffusion (periplasm) | Nitrogen [periplasm] <=> Nitrogen [cytosol] | several | - | - | -
Nitrate transport via ABC system (periplasm) | ATP [cytosol] + H2O [cytosol] + Nitrate [periplasm] => ADP [cytosol] + H+ [cytosol] + Nitrate [cytosol] + Phosphate [cytosol] | several | 3.6.3.26 | k141_118_45 or (k141_118_45 and k141_146_10) | -
Phosphatidate transport via ABC system (n-C12:0, periplasm) | ATP [cytosol] + H2O [cytosol] + 1,2-didodecanoyl-sn-glycerol 3-phosphate [cytosol] => ADP [cytosol] + H+ [cytosol] + 1,2-didodecanoyl-sn-glycerol 3-phosphate [periplasm] + Phosphate [cytosol] | several | - | k141_74_29 or k141_90_5 | -
Phosphatidate transport via ABC system (n-C14:0, periplasm) | ATP [cytosol] + H2O [cytosol] + 1,2-ditetradecanoyl-sn-glycerol 3-phosphate [cytosol] => ADP [cytosol] + H+ [cytosol] + 1,2-ditetradecanoyl-sn-glycerol 3-phosphate [periplasm] + Phosphate [cytosol] | several | - | k141_74_29 or k141_90_5 | -
Phosphatidate transport via ABC system (n-C14:1, periplasm) | ATP [cytosol] + H2O [cytosol] + 1,2-ditetradec-7-enoyl-sn-glycerol 3-phosphate [cytosol] => ADP [cytosol] + H+ [cytosol] + 1,2-ditetradec-7-enoyl-sn-glycerol 3-phosphate [periplasm] + Phosphate [cytosol] | several | - | k141_74_29 or k141_90_5 | -
Phosphatidate transport via ABC system (n-C16:0, periplasm) | ATP [cytosol] + H2O [cytosol] + 1,2-dihexadecanoyl-sn-glycerol 3-phosphate [cytosol] => ADP [cytosol] + H+ [cytosol] + 1,2-dihexadecanoyl-sn-glycerol 3-phosphate [periplasm] + Phosphate [cytosol] | several | - | k141_74_29 or k141_90_5 | -
Phosphatidate transport via ABC system (n-C16:1, periplasm) | ATP [cytosol] + H2O [cytosol] + 1,2-dihexadec-9-enoyl-sn-glycerol 3-phosphate [cytosol] => ADP [cytosol] + H+ [cytosol] + 1,2-dihexadec-9-enoyl-sn-glycerol 3-phosphate [periplasm] + Phosphate [cytosol] | several | - | k141_74_29 or k141_90_5 | -
Phosphatidate transport via ABC system (n-C18:0, periplasm) | ATP [cytosol] + H2O [cytosol] + 1,2-dioctadecanoyl-sn-glycerol 3-phosphate [cytosol] => ADP [cytosol] + H+ [cytosol] + 1,2-dioctadecanoyl-sn-glycerol 3-phosphate [periplasm] + Phosphate [cytosol] | several | - | k141_74_29 or k141_90_5 | -
Phosphatidate transport via ABC system (n-C18:1, periplasm) | ATP [cytosol] + H2O [cytosol] + 1,2-dioctadec-11-enoyl-sn-glycerol 3-phosphate [cytosol] => ADP [cytosol] + H+ [cytosol] + 1,2-dioctadec-11-enoyl-sn-glycerol 3-phosphate [periplasm] + Phosphate [cytosol] | several | - | k141_74_29 or k141_90_5 | -
Phosphatidylethanolamine transport via ABC system (n-C12:0, periplasm) | ATP [cytosol] + H2O [cytosol] + Phosphatidylethanolamine (didodecanoyl, n-C12:0) [cytosol] => ADP [cytosol] + H+ [cytosol] + Phosphatidylethanolamine (didodecanoyl, n-C12:0) [periplasm] + Phosphate [cytosol] | several | - | k141_74_29 or k141_90_5 | -
Phosphatidylethanolamine transport via ABC system (n-C14:0, periplasm) | ATP [cytosol] + H2O [cytosol] + Phosphatidylethanolamine (ditetradecanoyl, n-C14:0) [cytosol] => ADP [cytosol] + H+ [cytosol] + Phosphatidylethanolamine (ditetradecanoyl, n-C14:0) [periplasm] + Phosphate [cytosol] | several | - | k141_74_29 or k141_90_5 | -
Phosphatidylethanolamine transport via ABC system (n-C14:1, periplasm) | ATP [cytosol] + H2O [cytosol] + Phosphatidylethanolamine (ditetradec-7-enoyl, n-C14:1) [cytosol] => ADP [cytosol] + H+ [cytosol] + Phosphatidylethanolamine (ditetradec-7-enoyl, n-C14:1) [periplasm] + Phosphate [cytosol] | several | - | k141_74_29 or k141_90_5 | -
Phosphatidylethanolamine transport via ABC system (n-C16:0, periplasm) | ATP [cytosol] + H2O [cytosol] + Phosphatidylethanolamine (dihexadecanoyl, n-C16:0) [cytosol] => ADP [cytosol] + H+ [cytosol] + Phosphatidylethanolamine (dihexadecanoyl, n-C16:0) [periplasm] + Phosphate [cytosol] | several | - | k141_74_29 or k141_90_5 | -
Phosphatidylethanolamine transport via ABC system (n-C16:1, periplasm) | ATP [cytosol] + H2O [cytosol] + Phosphatidylethanolamine (dihexadec-9enoyl, n-C16:1) [cytosol] => ADP [cytosol] + H+ [cytosol] + Phosphatidylethanolamine (dihexadec-9enoyl, n-C16:1) [periplasm] + Phosphate [cytosol] | several | - | k141_74_29 or k141_90_5 | -
Phosphatidylethanolamine transport via ABC system (n-C18:0, periplasm) | ATP [cytosol] + H2O [cytosol] + Phosphatidylethanolamine (dioctadecanoyl, n-C18:0) [cytosol] => ADP [cytosol] + H+ [cytosol] + Phosphatidylethanolamine (dioctadecanoyl, n-C18:0) [periplasm] + Phosphate [cytosol] | several | - | k141_74_29 or k141_90_5 | -
Phosphatidylethanolamine transport via ABC system (n-C18:1, periplasm) | ATP [cytosol] + H2O [cytosol] + Phosphatidylethanolamine (dioctadec-11-enoyl, n-C18:1) [cytosol] => ADP [cytosol] + H+ [cytosol] + Phosphatidylethanolamine (dioctadec-11-enoyl, n-C18:1) [periplasm] + Phosphate [cytosol] | several | - | k141_74_29 or k141_90_5 | -
Phosphatidylglycerol transport via ABC system (n-C12:0, periplasm) | ATP [cytosol] + H2O [cytosol] + Phosphatidylglycerol (didodecanoyl, n-C12:0) [cytosol] => ADP [cytosol] + H+ [cytosol] + Phosphatidylglycerol (didodecanoyl, n-C12:0) [periplasm] + Phosphate [cytosol] | several | - | k141_74_29 or k141_90_5 | -
Phosphatidylglycerol transport via ABC system (n-C14:0, periplasm) | ATP [cytosol] + H2O [cytosol] + Phosphatidylglycerol (ditetradecanoyl, n-C14:0) [cytosol] => ADP [cytosol] + H+ [cytosol] + Phosphatidylglycerol (ditetradecanoyl, n-C14:0) [periplasm] + Phosphate [cytosol] | several | - | k141_74_29 or k141_90_5 | -
Phosphatidylglycerol transport via ABC system (n-C14:1, periplasm) | ATP [cytosol] + H2O [cytosol] + Phosphatidylglycerol (ditetradec-7-enoyl, n-C14:1) [cytosol] => ADP [cytosol] + H+ [cytosol] + Phosphatidylglycerol (ditetradec-7-enoyl, n-C14:1) [periplasm] + Phosphate [cytosol] | several | - | k141_74_29 or k141_90_5 | -
Phosphatidylglycerol transport via ABC system (n-C16:0, periplasm) | ATP [cytosol] + H2O [cytosol] + Phosphatidylglycerol (dihexadecanoyl, n-C16:0) [cytosol] => ADP [cytosol] + H+ [cytosol] + Phosphatidylglycerol (dihexadecanoyl, n-C16:0) [periplasm] + Phosphate [cytosol] | several | - | k141_74_29 or k141_90_5 | -
Phosphatidylglycerol transport via ABC system (n-C16:1, periplasm) | ATP [cytosol] + H2O [cytosol] + Phosphatidylglycerol (dihexadec-9-enoyl, n-C16:1) [cytosol] => ADP [cytosol] + H+ [cytosol] + Phosphatidylglycerol (dihexadec-9-enoyl, n-C16:1) [periplasm] + Phosphate [cytosol] | several | - | k141_74_29 or k141_90_5 | -
Phosphatidylglycerol transport via ABC system (n-C18:0, periplasm) | ATP [cytosol] + H2O [cytosol] + Phosphatidylglycerol (dioctadecanoyl, n-C18:0) [cytosol] => ADP [cytosol] + H+ [cytosol] + Phosphatidylglycerol (dioctadecanoyl, n-C18:0) [periplasm] + Phosphate [cytosol] | several | - | k141_74_29 or k141_90_5 | -
Phosphatidylglycerol transport via ABC system (n-C18:1, periplasm) | ATP [cytosol] + H2O [cytosol] + Phosphatidylglycerol (dioctadec-11-enoyl, n-C18:1) [cytosol] => ADP [cytosol] + H+ [cytosol] + Phosphatidylglycerol (dioctadec-11-enoyl, n-C18:1) [periplasm] + Phosphate [cytosol] | several | - | k141_74_29 or k141_90_5 | -
Phosphatidylglycerophosphate transport via ABC system (n-C12:0, periplasm) | ATP [cytosol] + H2O [cytosol] + Phosphatidylglycerophosphate (didodecanoyl, n-C12:0) [cytosol] => ADP [cytosol] + H+ [cytosol] + Phosphatidylglycerophosphate (didodecanoyl, n-C12:0) [periplasm] + Phosphate [cytosol] | several | - | k141_74_29 or k141_90_5 | -
Phosphatidylglycerophosphate transport via ABC system (n-C14:0, periplasm) | ATP [cytosol] + H2O [cytosol] + Phosphatidylglycerophosphate (ditetradecanoyl, n-C14:0) [cytosol] => ADP [cytosol] + H+ [cytosol] + Phosphatidylglycerophosphate (ditetradecanoyl, n-C14:0) [periplasm] + Phosphate [cytosol] | several | - | k141_74_29 or k141_90_5 | -
Phosphatidylglycerophosphate transport via ABC system (n-C14:1, periplasm) | ATP [cytosol] + H2O [cytosol] + Phosphatidylglycerophosphate (ditetradec-7-enoyl, n-C14:1) [cytosol] => ADP [cytosol] + H+ [cytosol] + Phosphatidylglycerophosphate (ditetradec-7-enoyl, n-C14:1) [periplasm] + Phosphate [cytosol] | several | - | k141_74_29 or k141_90_5 | -
Phosphatidylglycerophosphate transport via ABC system (n-C16:0, periplasm) | ATP [cytosol] + H2O [cytosol] + Phosphatidylglycerophosphate (dihexadecanoyl, n-C16:0) [cytosol] => ADP [cytosol] + H+ [cytosol] + Phosphatidylglycerophosphate (dihexadecanoyl, n-C16:0) [periplasm] + Phosphate [cytosol] | several | - | k141_74_29 or k141_90_5 | -
Phosphatidylglycerophosphate transport via ABC system (n-C16:1, periplasm) | ATP [cytosol] + H2O [cytosol] + Phosphatidylglycerophosphate (dihexadec-9-enoyl, n-C16:1) [cytosol] => ADP [cytosol] + H+ [cytosol] + Phosphatidylglycerophosphate (dihexadec-9-enoyl, n-C16:1) [periplasm] + Phosphate [cytosol] | several | - | k141_74_29 or k141_90_5 | -
Phosphatidylglycerophosphate transport via ABC system (n-C18:0, periplasm) | ATP [cytosol] + H2O [cytosol] + Phosphatidylglycerophosphate (dioctadecanoyl, n-C18:0) [cytosol] => ADP [cytosol] + H+ [cytosol] + Phosphatidylglycerophosphate (dioctadecanoyl, n-C18:0) [periplasm] + Phosphate [cytosol] | several | - | k141_74_29 or k141_90_5 | -
Phosphatidylglycerophosphate transport via ABC system (n-C18:1, periplasm) | ATP [cytosol] + H2O [cytosol] + Phosphatidylglycerophosphate (dioctadec-11-enoyl, n-C18:1) [cytosol] => ADP [cytosol] + H+ [cytosol] + Phosphatidylglycerophosphate (dioctadec-11-enoyl, n-C18:1) [periplasm] + Phosphate [cytosol] | several | - | k141_74_29 or k141_90_5 | -
Phosphate transport in via three Na+ symporter (periplasm) | 3 Sodium [periplasm] + Phosphate [periplasm] => 3 Sodium [cytosol] + Phosphate [cytosol] | several | - | k141_122_458 or k141_58_7 | -
Na+/Propionate symporter (periplasm) | Sodium [periplasm] + Propionate (n-C3:0) [periplasm] => Sodium [cytosol] + Propionate (n-C3:0) [cytosol] | several | - | k141_171_2 | -
L-proline transport via ABC system (periplasm) | ATP [cytosol] + H2O [cytosol] + L-Proline [periplasm] => ADP [cytosol] + H+ [cytosol] + Phosphate [cytosol] + L-Proline [cytosol] | several | - | k141_48_2 or k141_65_50 or k141_65_59 or (k141_182_36 and k141_58_102) or (k141_182_49 and k141_182_50 and k141_182_51 and k141_182_52) | -
Na+/Proline-L symporter (periplasm) | Sodium [periplasm] + L-Proline [periplasm] => Sodium [cytosol] + L-Proline [cytosol] | several | - | k141_171_2 | -
Putrescine transport via ABC system (periplasm) | ATP [cytosol] + H2O [cytosol] + Putrescine [periplasm] => ADP [cytosol] + H+ [cytosol] + Phosphate [cytosol] + Putrescine [cytosol] | several | 3.6.3.31 | k141_122_219 or k141_146_41 or k141_163_12 or (k141_122_219 and k141_122_220 and k141_122_221) or (k141_122_220 and k141_122_221 and k141_25_18) or (k141_122_219 and k141_122_220 and k141_122_221 and k141_122_222) | -
Putrescine/ornithine antiporter (periplasm) | Ornithine [cytosol] + Putrescine [periplasm] <=> Ornithine [periplasm] + Putrescine [cytosol] | several | - | - | -
Ornithine transport via ABC system (periplasm) | ATP [cytosol] + H2O [cytosol] + Ornithine [periplasm] => ADP [cytosol] + H+ [cytosol] + Ornithine [cytosol] + Phosphate [cytosol] | several | 3.6.3.21 | k141_65_39 or (k141_65_38 and k141_65_39) or (k141_65_39 and k141_69_209) or (k141_140_10 and k141_65_39 and k141_65_52) or (k141_65_38 and k141_65_39 and k141_65_52) or (k141_65_39 and k141_65_50 and k141_65_52) | -
P methyltoluene passive diffusion | P-methyltoluene [periplasm] => P-methyltoluene [cytosol] | several | - | - | -
R 3 Hydroxy acid transport diffusion C141   periplasm | 3 hydroxy cis myristol 7 en [periplasm] <=> 3 hydroxy cis myristol 7 en [cytosol] | several | - | - | -
R 3 Hydroxy acid transport diffusion C90   periplasm | 3 hydroxynonanoic acid [periplasm] <=> 3 hydroxynonanoic acid [cytosol] | several | - | - | -
R 3 Hydroxyacetylthio acid transport diffusion C60   periplasm | 3 Hydroxy 6acetylthiohexanoic acid [periplasm] <=> 3 Hydroxy 6acetylthiohexanoic acid [cytosol] | several | - | - | -
D-ribose transport via ABC system (periplasm) | ATP [cytosol] + H2O [cytosol] + D-Ribose [periplasm] => ADP [cytosol] + H+ [cytosol] + Phosphate [cytosol] + D-Ribose [cytosol] | several | 3.6.3.17 | k141_106_36 or k141_26_6 or k141_33_62 or k141_56_11 or (k141_33_61 and k141_33_62) | -
Salmochelin S4 transport via ABC system periplasm | ATP [cytosol] + H2O [cytosol] + Salmochelin-S4 [cytosol] => ADP [cytosol] + H+ [cytosol] + Phosphate [cytosol] + Salmochelin-S4 [periplasm] | several | - | k141_90_5 | -
L-serine via sodium symport (periplasm) | Sodium [periplasm] + L-Serine [periplasm] => Sodium [cytosol] + L-Serine [cytosol] | several | - | k141_171_67 | -
Sulfite transport via ABC system (periplasm) | ATP [cytosol] + H2O [cytosol] + Sulfite [periplasm] => ADP [cytosol] + H+ [cytosol] + Phosphate [cytosol] + Sulfite [cytosol] | several | - | (k141_118_45 and k141_25_19) or (k141_146_86 and k141_25_19) | -
Sucrose transport via PEP:Pyr  (periplasm) | Phosphoenolpyruvate [cytosol] + Sucrose [periplasm] => Pyruvate [cytosol] + Sucrose 6-phosphate [cytosol] | several | - | k141_28_29 or (k141_110_10 and k141_110_43) or (k141_110_10 and k141_110_43 and k141_66_12) | -
D Tagatose transport via PEPPyr PTS periplasm | Phosphoenolpyruvate [cytosol] + D-Tagatose [periplasm] => Pyruvate [cytosol] + D-Tagatose-1-phosphate [cytosol] | several | - | k141_110_43 and k141_171_82 and k141_25_35 | -
L-threonine transport via ABC system (periplasm) | ATP [cytosol] + H2O [cytosol] + L-Threonine [periplasm] => ADP [cytosol] + H+ [cytosol] + Phosphate [cytosol] + L-Threonine [cytosol] | several | - | k141_182_49 and k141_182_50 and k141_182_51 and k141_182_52 | -
L-threonine  via sodium symport (periplasm) | Sodium [periplasm] + L-Threonine [periplasm] => Sodium [cytosol] + L-Threonine [cytosol] | several | - | k141_171_67 | -
Trinitrotoluene transport via diffusion  periplasm to cytosol  irreversible | 2 4 6 Trinitrotoluene [periplasm] => 2 4 6 Trinitrotoluene [cytosol] | several | - | - | -
Toluene transport in via proton symport | H+ [periplasm] + Toluene [periplasm] => H+ [cytosol] + Toluene [cytosol] | several | - | - | -
Trehalose transport via PEP:Pyr PTS (periplasm) | Phosphoenolpyruvate [cytosol] + Trehalose [periplasm] => Pyruvate [cytosol] + Alpha,alpha'-Trehalose 6-phosphate [cytosol] | several | 2.7.1.69 | k141_10_33 or (k141_110_10 and k141_110_43) or (k141_110_10 and k141_28_29) or (k141_109_26 and k141_110_10 and k141_110_43) or (k141_110_10 and k141_110_43 and k141_28_29) | -
Tetracycline transport | H+ [periplasm] + Tetracycline [periplasm] => H+ [cytosol] + Tetracycline [cytosol] | several | - | - | -
Uracil transport in via proton symport (periplasm) | H+ [periplasm] + Uracil [periplasm] => H+ [cytosol] + Uracil [cytosol] | several | - | k141_122_322 or k141_122_430 | -
Urea transport via facilitate diffusion (periplasm) | Urea [periplasm] <=> Urea [cytosol] | several | - | - | -
L-valine transport via ABC system (periplasm) | ATP [cytosol] + H2O [cytosol] + L-Valine [periplasm] => ADP [cytosol] + H+ [cytosol] + Phosphate [cytosol] + L-Valine [cytosol] | several | - | k141_65_50 or (k141_182_50 and k141_182_51 and k141_182_52) or (k141_182_49 and k141_182_50 and k141_182_51 and k141_182_52) | -
L-valine reversible transport via proton symport (periplasm) | H+ [periplasm] + L-Valine [periplasm] => H+ [cytosol] + L-Valine [cytosol] | several | - | k141_65_16 | -
Xanthine transport in via proton symport (periplasm) | H+ [periplasm] + Xanthine [periplasm] => H+ [cytosol] + Xanthine [cytosol] | several | - | k141_122_322 or k141_122_430 | -
D-xylose transport via ABC system (periplasm) | ATP [cytosol] + H2O [cytosol] + D-Xylose [periplasm] => ADP [cytosol] + H+ [cytosol] + Phosphate [cytosol] + D-Xylose [cytosol] | several | - | k141_33_61 and k141_33_62 | -
D-xylose transport in via proton symport (periplasm) | H+ [periplasm] + D-Xylose [periplasm] => H+ [cytosol] + D-Xylose [cytosol] | several | - | k141_166_8 | -
Cadmium (Cd+2) transport out via proton antiport (periplasm) | Cadmium [cytosol] + H+ [periplasm] + Potassium [periplasm] => Cadmium [periplasm] + H+ [cytosol] + Potassium [cytosol] | several | - | k141_171_105 | -
Ammonium transport out via K+ antiport (periplasm) | Potassium [cytosol] + Ammonium [periplasm] => Potassium [periplasm] + Ammonium [cytosol] | several | - | k141_171_62 | -
Cobalt transport out via proton antiporter (periplasm) | Co2+ [cytosol] + H+ [periplasm] + Potassium [periplasm] => Co2+ [periplasm] + H+ [cytosol] + Potassium [cytosol] | several | - | k141_171_105 | -
Iron(II) transport out via antiport (periplasm) | Fe2+ [cytosol] + H+ [periplasm] + Potassium [periplasm] => Fe2+ [periplasm] + H+ [cytosol] + Potassium [cytosol] | several | - | k141_171_105 | -
Iron (II) transport via ABC system (GTP) (periplasm) | Fe2+ [periplasm] + GTP [cytosol] + H2O [cytosol] => Fe2+ [cytosol] + GDP [cytosol] + H+ [cytosol] + Phosphate [cytosol] | several | - | k141_129_12 or k141_171_102 | -
Nickel transport out via antiport (periplasm) | H+ [periplasm] + Potassium [periplasm] + Nickel [cytosol] => H+ [cytosol] + Potassium [cytosol] + Nickel [periplasm] | several | - | k141_171_105 | -
Zinc transport out via antiport (periplasm) | H+ [periplasm] + Potassium [periplasm] + Zinc [cytosol] => H+ [cytosol] + Potassium [cytosol] + Zinc [periplasm] | several | - | k141_171_105 | -
Choline transport via ABC system (periplasm) | ATP [cytosol] + Choline [periplasm] + H2O [cytosol] => ADP [cytosol] + Choline [cytosol] + H+ [cytosol] + Phosphate [cytosol] | several | - | k141_181_43 | -
Choline transport via proton antiport (periplasm) | Choline [cytosol] + H+ [periplasm] => Choline [periplasm] + H+ [cytosol] | several | - | - | -
D-carnitine transport via ABC system (periplasm) | ATP [cytosol] + D-Carnitine [periplasm] + H2O [cytosol] => ADP [cytosol] + D-Carnitine [cytosol] + H+ [cytosol] + Phosphate [cytosol] | several | - | k141_65_59 or (k141_182_36 and k141_58_102) | -
L-carnitine/D-carnitine antiporter (periplasm) | D-Carnitine [cytosol] + L-Carnitine [periplasm] => D-Carnitine [periplasm] + L-Carnitine [cytosol] | several | - | - | -
Chromate transport via ABC system (periplasm) | ATP [cytosol] + Chromate [periplasm] + H2O [cytosol] => ADP [cytosol] + Chromate [cytosol] + H+ [cytosol] + Phosphate [cytosol] | several | - | (k141_118_45 and k141_25_19) or (k141_146_86 and k141_25_19) | -
Chromate transport out via proton antiport (cytoplasm to periplasm) | Chromate [cytosol] + H+ [periplasm] => Chromate [periplasm] + H+ [cytosol] | several | - | k141_122_224 and k141_122_225 | -
L-cysteine export via ABC system (cytoplasm to periplasm) | ATP [cytosol] + L-Cysteine [cytosol] + H2O [cytosol] => ADP [cytosol] + L-Cysteine [periplasm] + H+ [cytosol] + Phosphate [cytosol] | several | 3.6.3.21 | k141_90_5 or (k141_109_36 and k141_152_5) or (k141_152_5 and k141_74_29) or (k141_152_5 and k141_74_30) or (k141_152_5 and k141_90_5) | -
L-cysteine uptake via ABC system (periplasm) | ATP [cytosol] + L-Cysteine [periplasm] + H2O [cytosol] => ADP [cytosol] + L-Cysteine [cytosol] + H+ [cytosol] + Phosphate [cytosol] | several | 3.6.3.21 | (k141_122_171 and k141_65_39) or (k141_65_38 and k141_65_39 and k141_65_52) | -
D-arabinose transport via ABC system (periplasm) | D Arabinose [periplasm] + ATP [cytosol] + H2O [cytosol] => ADP [cytosol] + D Arabinose [cytosol] + H+ [cytosol] + Phosphate [cytosol] | several | - | k141_33_62 | -
D-arabinose transport via proton antiport (periplasm) | D Arabinose [cytosol] + H+ [periplasm] => D Arabinose [periplasm] + H+ [cytosol] | several | - | - | -
Glycine betaine transport via ABC system (periplasm) | ATP [cytosol] + Glycine betaine [periplasm] + H2O [cytosol] => ADP [cytosol] + Glycine betaine [cytosol] + H+ [cytosol] + Phosphate [cytosol] | several | - | k141_181_43 or (k141_182_36 and k141_58_102) | -
Glycine betaine transport via proton antiport (periplasm) | Glycine betaine [cytosol] + H+ [periplasm] => Glycine betaine [periplasm] + H+ [cytosol] | several | - | - | -
Glutathione export via ABC system (cytoplasm to periplasm) | ATP [cytosol] + Reduced glutathione [cytosol] + H2O [cytosol] => ADP [cytosol] + Reduced glutathione [periplasm] + H+ [cytosol] + Phosphate [cytosol] | several | - | k141_74_29 or k141_90_5 or (k141_109_36 and k141_152_5) or (k141_152_5 and k141_74_29) or (k141_152_5 and k141_74_30) or (k141_152_5 and k141_90_5) | -
Reduced glutathione via ABC system (periplasm) | ATP [cytosol] + Reduced glutathione [periplasm] + H2O [cytosol] => ADP [cytosol] + Reduced glutathione [cytosol] + H+ [cytosol] + Phosphate [cytosol] | several | - | (k141_106_43 and k141_106_44 and k141_106_46) or (k141_106_43 and k141_106_44 and k141_106_46 and k141_106_47) or (k141_106_43 and k141_106_44 and k141_106_47 and k141_171_16) | -
Manganese transport in via permease (no H+) | Manganese [cytosol] => Manganese [periplasm] | several | - | k141_171_124 | -
Manganese (Mn+2) transport in via proton symport (periplasm) | H+ [periplasm] + Manganese [periplasm] => H+ [cytosol] + Manganese [cytosol] | several | - | k141_181_50 | -
Spermidine transport via ABC system (periplasm) | ATP [cytosol] + H2O [cytosol] + Spermidine [periplasm] => ADP [cytosol] + H+ [cytosol] + Phosphate [cytosol] + Spermidine [cytosol] | several | 3.6.3.31 | k141_122_219 or k141_146_41 or k141_163_12 or (k141_122_219 and k141_122_220 and k141_122_221 and k141_122_222) | -
Spermidine transport out via proton antiport (periplasm) | H+ [periplasm] + Spermidine [cytosol] => H+ [cytosol] + Spermidine [periplasm] | several | - | - | -

Subsystem: Transport, Inner Membrane